One subsystem of SRR9222274.asm1 (Gibbons-Lab/2021_microbiome_course_data), a genome-scale metabolic model of an organism or community that the file does not name: 35 reactions and 35 genes.
The model file names no subsystems; reactions are grouped by the subsystem or pathway that their identifiers have in BiGG, VMH, KEGG or MetaCyc, so a group may be only a fragment of its pathway.

1. Calcium / sodium antiporter (1:1)
   Calcium [cytosol] + Sodium [periplasm] <-> Calcium [periplasm] + Sodium [cytosol]
   Genes: k141_224_11 or k141_46_61

2. Copper (Cu+2) ABC transporter (periplasm), EC 3.6.3.4
   ATP [cytosol] + Copper [cytosol] + H2O [cytosol] -> ADP [cytosol] + Copper [periplasm] + H+ [cytosol] + Phosphate [cytosol]
   Genes: k141_224_33 or k141_239_45

3. Iron (II) transport via ABC system (periplasm)
   ATP [cytosol] + Fe2+ [periplasm] + H2O [cytosol] -> ADP [cytosol] + Fe2+ [cytosol] + H+ [cytosol] + Phosphate [cytosol]
   Genes: k141_129_83 or k141_23_25

4. Iron transport from ferric-dicitrate via ABC system (periplasm)
   ATP [cytosol] + Fe(III)dicitrate [periplasm] + H2O [cytosol] -> ADP [cytosol] + 2 Citrate [cytosol] + Iron (Fe3+) [cytosol] + H+ [cytosol] + Phosphate [cytosol]
   Genes: k141_83_68 or (k141_239_99 and k141_53_11) or (k141_239_99 and k141_83_68) or (k141_83_67 and k141_83_68 and k141_83_69) or (k141_83_67 and k141_83_68 and k141_83_70)

5. Fe-enterobactin transport via ABC system (periplasm), EC 3.6.3.34
   ATP [cytosol] + Fe-enterobactin [periplasm] + H2O [cytosol] -> ADP [cytosol] + Fe-enterobactin [cytosol] + H+ [cytosol] + Phosphate [cytosol]
   Genes: (k141_239_99 and k141_83_69) or (k141_239_99 and k141_83_68 and k141_83_69)

6. Fe-enterobactin reduction (Fe(III)-unloading)
   FADH2 + 2 Fe-enterobactin -> 2 Enterochelin + FAD + 2 Fe2+ + 2 H+  (cytosol)

7. Enterochelin transport (secretion periplasm)
   Enterochelin [periplasm] + H+ [periplasm] -> Enterochelin [extracellular space] + H+ [cytosol]

8. Ferroxidase, EC 1.16.3.1
   4 Fe2+ + 4 H+ + O2 -> 4 Iron (Fe3+) + 2 H2O  (periplasm)

9. Hydrogen sulfide oxidation
   Hydrogen sulfide + 2 O2 -> 2 H+ + Sulfate  (cytosol)
   Genes: none (spontaneous)

10. Mercury (Hg+2) ABC transporter (periplasm)
   ATP [cytosol] + H2O [cytosol] + Mercury charged 2 [cytosol] -> ADP [cytosol] + H+ [cytosol] + Mercury charged 2 [periplasm] + Phosphate [cytosol]
   Genes: k141_224_33 or k141_239_45

11. Magnesium (+2) transport in via diffusion
   Magnesium [periplasm] -> Magnesium [cytosol]
   Genes: k141_129_68

12. Magnesium (Mg+2) ABC transporter (ubtake, periplasm), EC 3.6.3.2
   ATP [cytosol] + H2O [cytosol] + Magnesium [periplasm] -> ADP [cytosol] + H+ [cytosol] + Magnesium [cytosol] + Phosphate [cytosol]
   Genes: k141_129_68

13. Manganese Mn2 transport via ABC system periplasm, EC 3.6.3.35
   ATP [cytosol] + H2O [cytosol] + Manganese [periplasm] -> ADP [cytosol] + H+ [cytosol] + Manganese [cytosol] + Phosphate [cytosol]
   Genes: k141_195_10 or k141_239_95

14. Sodium transport out via proton antiport (cytoplasm to periplasm)
   H+ [periplasm] + Sodium [cytosol] -> H+ [cytosol] + Sodium [periplasm]
   Genes: k141_69_15

15. Ammonia reversible transport (periplasm)
   Ammonium [periplasm] <-> Ammonium [cytosol]
   Genes: k141_225_18 (can also be spontaneous)

16. O2 transport via diffusion (periplasm)
   O2 [periplasm] <-> O2 [cytosol]
   Genes: none (spontaneous)

17. Phosphate export via facillated diffusion (periplasm)
   Phosphate [cytosol] -> Phosphate [periplasm]
   Genes: k141_1_59

18. Phosphate transport via ABC system (uptake, periplasm), EC 3.6.3.27
   ATP [cytosol] + H2O [cytosol] + Phosphate [periplasm] -> ADP [cytosol] + H+ [cytosol] + 2 Phosphate [cytosol]
   Genes: (k141_225_6 and k141_225_8) or (k141_225_6 and k141_225_7 and k141_225_8)

19. Salmochelin S4 Fe III transport via ABC system periplasm
   ATP [cytosol] + H2O [cytosol] + Salmochelin-S4-Fe-III [periplasm] -> ADP [cytosol] + H+ [cytosol] + Phosphate [cytosol] + Salmochelin-S4-Fe-III [cytosol]
   Genes: (k141_239_99 and k141_83_69) or (k141_239_99 and k141_83_68 and k141_83_69)

20. Salmochelin S4 Fe III reduction Fe III unloading
   FADH2 + 2 Salmochelin-S4-Fe-III -> FAD + 2 Fe2+ + 4 H+ + 2 Salmochelin-S4  (cytosol)

21. Salmochelin S4 transport secretion periplasm
   H+ [periplasm] + Salmochelin-S4 [periplasm] -> H+ [cytosol] + Salmochelin-S4 [extracellular space]

22. Selenite transport via diffusion, cytosol
   Selenite [extracellular space] <-> Selenite [cytosol]

23. Selenatenate transport via ABC system (periplasm)
   ATP [cytosol] + H2O [cytosol] + Selenate [periplasm] -> ADP [cytosol] + H+ [cytosol] + Phosphate [cytosol] + Selenate [cytosol]
   Genes: k141_101_89 or k141_216_35 or k141_239_95 or (k141_177_76 and k141_216_35 and k141_239_147)

24. Selenate reductase
   Menaquinol 8 + Selenate -> H2O + Menaquinone 8 + Selenite  (cytosol)
   Genes: k141_1_88

25. Thiosulfate transport via ABC system (periplasm), EC 3.6.3.25
   ATP [cytosol] + H2O [cytosol] + Thiosulfate [periplasm] -> ADP [cytosol] + H+ [cytosol] + Phosphate [cytosol] + Thiosulfate [cytosol]
   Genes: k141_101_89 or k141_216_35 or (k141_101_89 and k141_216_35) or (k141_177_76 and k141_239_147) or (k141_216_35 and k141_46_65) or (k141_101_89 and k141_216_35 and k141_239_147) or (k141_177_76 and k141_216_35 and k141_239_147)

26. Cadmium (Cd+2) ABC transporter (periplasm), EC 3.6.3.3, 3.6.3.46
   ATP [cytosol] + Cadmium [cytosol] + H2O [cytosol] -> ADP [cytosol] + Cadmium [periplasm] + H+ [cytosol] + Phosphate [cytosol]
   Genes: k141_224_33 or k141_239_45

27. Cadmium (+2) transport in via permease (no H+)
   Cadmium [periplasm] -> Cadmium [cytosol]

28. Cobalt (Co+2) ABC transporter (periplasm)
   ATP [cytosol] + Co2+ [cytosol] + H2O [cytosol] -> ADP [cytosol] + Co2+ [periplasm] + H+ [cytosol] + Phosphate [cytosol]
   Genes: k141_224_33 or k141_239_45 or (k141_177_75 and k141_177_76 and k141_177_77)

29. Cobalt II transport via ABC system periplasm I
   ATP [cytosol] + Co2+ [periplasm] + H2O [cytosol] -> ADP [cytosol] + Co2+ [cytosol] + H+ [cytosol] + Phosphate [cytosol]
   Genes: k141_177_77 or (k141_177_75 and k141_177_76 and k141_177_77)

30. Potassium transport in via proton symport (periplasm)
   H+ [periplasm] + Potassium [periplasm] -> H+ [cytosol] + Potassium [cytosol]
   Genes: k141_119_36 or k141_129_36 or k141_216_6 or (k141_119_35 and k141_119_36)

31. Potassium transport out via proton antiport (periplasm)
   H+ [periplasm] + Potassium [cytosol] -> H+ [cytosol] + Potassium [periplasm]
   Genes: k141_69_15

32. Nickle (Ni+2) ABC transporter (periplasm), EC 3.6.3.24
   ATP [cytosol] + H2O [cytosol] + Nickel [cytosol] -> ADP [cytosol] + H+ [cytosol] + Nickel [periplasm] + Phosphate [cytosol]
   Genes: k141_224_33 or k141_239_45

33. Nickel transport via ABC system (uptake, periplasm), EC 3.6.3.24
   ATP [cytosol] + H2O [cytosol] + Nickel [periplasm] -> ADP [cytosol] + H+ [cytosol] + Nickel [cytosol] + Phosphate [cytosol]
   Genes: k141_177_77 or k141_179_47 or (k141_177_75 and k141_177_76 and k141_177_77)

34. Zinc (Zn+2) ABC transporter, efflux (periplasm), EC 3.6.3.5
   ATP [cytosol] + H2O [cytosol] + Zinc [cytosol] -> ADP [cytosol] + H+ [cytosol] + Phosphate [cytosol] + Zinc [periplasm]
   Genes: k141_224_33 or k141_239_45

35. Zinc (Zn+2) transport via ABC system (periplasm), EC 3.6.3.5
   ATP [cytosol] + H2O [cytosol] + Zinc [periplasm] -> ADP [cytosol] + H+ [cytosol] + Phosphate [cytosol] + Zinc [cytosol]
   Genes: k141_195_10 or k141_239_153 or k141_53_11

Subsystem: Inorganic Ion Transport and Metabolism